Anaplerotic Reactions in an organism or community that the file does not name
Subsystem of SRR9206208.asm1 (Gibbons-Lab/2021_microbiome_course_data), a genome-scale metabolic model of an organism or community that the file does not name. It holds 4 reactions and 4 genes.
The model file names no subsystems; reactions are grouped by the subsystem or pathway that their identifiers have in BiGG, VMH, KEGG or MetaCyc, so a group may be only a fragment of its pathway.

reaction | equation | compartment | EC | gene rule | PMID
ME1: Malic enzyme (NAD) | L-Malate + NAD+ → CO2 + NADH + Pyruvate | cytosol | 1.1.1.38, 1.1.1.39 | k141_89_53 | -
ME2: Malic enzyme (NADP) | L-Malate + NADP+ → CO2 + NADPH + Pyruvate | cytosol | 1.1.1.40 | k141_89_53 | -
PPA: Inorganic diphosphatase | H2O + Diphosphate → H+ + 2 Phosphate | cytosol | 3.6.1.1 | k141_20_160 or k141_61_123 | -
PPCK: Phosphoenolpyruvate carboxykinase | ATP + Oxaloacetate → ADP + CO2 + Phosphoenolpyruvate | cytosol | 4.1.1.49 | k141_36_86 | -